One subsystem of KBase model GCF_900011245.1, a genome-scale metabolic model of Bradyrhizobium sp.: 37 reactions and 49 genes.
The model file names no subsystems; reactions are grouped by the subsystem or pathway that their identifiers have in BiGG, VMH, KEGG or MetaCyc, so a group may be only a fragment of its pathway.

1. Butyryl-[acyl-carrier protein]:malonyl-CoA C-acyltransferase(decarboxylating, oxoacyl- and enoyl-reducing and thioester-hydrolysing), EC 1.3.1.10
   NADPH + 2 H+ + But-2-enoyl-[acyl-carrier protein] -> NADP + Butyryl-ACP  (cytosol)
   Genes: BN2626_RS08050

2. butyryl-[acyl-carrier protein]:malonyl-[acyl-carrier-protein] C-acyltransferase (decarboxylating), EC 2.3.1.179, 2.3.1.180, 2.3.1.41
   Butyryl-ACP + Malonyl-acyl-carrierprotein- -> CO2 + 3-Oxohexanoyl-[acp] + ACP  (cytosol)
   Genes: (BN2626_RS04765 and BN2626_RS06010 and BN2626_RS10975 and BN2626_RS31825) or BN2626_RS00320

3. (3R)-3-Hydroxyhexanoyl-[acyl-carrier-protein]:NADP+ oxidoreductase, EC 1.1.1.100, 2.3.1.85, 2.3.1.86
   NADP + D-3-Hydroxyhexanoyl-[acp] <-> NADPH + 3-Oxohexanoyl-[acp]  (cytosol)
   Genes: BN2626_RS15505 and BN2626_RS12955 and BN2626_RS14955 and BN2626_RS04775 and BN2626_RS08575 and BN2626_RS18065 and BN2626_RS30755 and BN2626_RS29200 and BN2626_RS05140 and BN2626_RS16985

4. [Acyl-carrier-protein] acetyltransferase
   CoA + H+ + hexadecanoyl-acp <-> Palmitoyl-CoA + ACP  (cytosol)
   Genes: BN2626_RS04780

5. Malonyl-CoA:[acyl-carrier-protein] S-malonyltransferase, EC 2.3.1.39, 2.3.1.85, 2.3.1.86
   H+ + Malonyl-CoA + ACP <-> CoA + Malonyl-acyl-carrierprotein-  (cytosol)
   Genes: BN2626_RS04780

6. hexanoyl-[acyl-carrier protein]:malonyl-[acyl-carrier-protein] C-acyltransferase (decarboxylating), EC 2.3.1.179, 2.3.1.180, 2.3.1.41
   H+ + Hexanoyl-ACP + Malonyl-acyl-carrierprotein- -> CO2 + 3-oxooctanoyl-acp + ACP  (cytosol)
   Genes: (BN2626_RS04765 and BN2626_RS06010 and BN2626_RS10975 and BN2626_RS31825) or BN2626_RS00320

7. (3R)-3-Hydroxyoctanoyl-[acyl-carrier-protein]:NADP+ oxidoreductase, EC 1.1.1.100, 2.3.1.85, 2.3.1.86
   NADP + (R)-3-Hydroxyoctanoyl-[acyl-carrier protein] <-> NADPH + H+ + 3-oxooctanoyl-acp  (cytosol)
   Genes: BN2626_RS15505 and BN2626_RS12955 and BN2626_RS14955 and BN2626_RS04775 and BN2626_RS08575 and BN2626_RS18065 and BN2626_RS30755 and BN2626_RS29200 and BN2626_RS05140 and BN2626_RS16985

8. acetyl-CoA:[acyl-carrier-protein] S-acetyltransferase, EC 2.3.1.179, 2.3.1.180, 2.3.1.38
   Acetyl-CoA + ACP <-> CoA + Acetyl-ACP  (cytosol)
   Genes: BN2626_RS04765 and BN2626_RS06010 and BN2626_RS10975 and BN2626_RS31825

9. Acyl-[acyl-carrier-protein]:malonyl-[acyl-carrier-protein] C-acyltransferase (decarboxylating), EC 2.3.1.179, 2.3.1.180, 2.3.1.41
   Malonyl-acyl-carrierprotein- + Acetyl-ACP -> CO2 + Acetoacetyl-ACP + ACP  (cytosol)
   Genes: (BN2626_RS04765 and BN2626_RS06010 and BN2626_RS10975 and BN2626_RS31825) or BN2626_RS00320

10. (3R)-3-Hydroxybutanoyl-[acyl-carrier protein]:NADP+ oxidoreductase, EC 1.1.1.100, 2.3.1.85, 2.3.1.86
   NADP + (R)-3-Hydroxybutanoyl-[acyl-carrier protein] <-> NADPH + Acetoacetyl-ACP  (cytosol)
   Genes: BN2626_RS15505 and BN2626_RS12955 and BN2626_RS14955 and BN2626_RS04775 and BN2626_RS08575 and BN2626_RS18065 and BN2626_RS30755 and BN2626_RS29200 and BN2626_RS05140 and BN2626_RS16985

11. fatty-acyl-ACP synthase (n-C14:0ACP), mitochondrial
   H2O + 2 NADP + CO2 + Myristoyl-ACP + ACP -> 2 NADPH + 2 H+ + Dodecanoyl-ACP + Malonyl-acyl-carrierprotein-  (cytosol)

12. dodecanoyl-[acyl-carrier-protein]:malonyl-[acyl-carrier-protein] C-acyltransferase (decarboxylating), EC 2.3.1.179, 2.3.1.180, 2.3.1.41
   Dodecanoyl-ACP + Malonyl-acyl-carrierprotein- -> CO2 + 3-oxotetradecanoyl-acp + ACP  (cytosol)
   Genes: (BN2626_RS04765 and BN2626_RS06010 and BN2626_RS10975 and BN2626_RS31825) or BN2626_RS00320

13. (3R)-3-Hydroxytetradecanoyl-[acyl-carrier-protein]:NADP+ oxidoreductase, EC 1.1.1.100, 2.3.1.85, 2.3.1.86
   NADP + HMA <-> NADPH + 3-oxotetradecanoyl-acp  (cytosol)
   Genes: BN2626_RS15505 and BN2626_RS12955 and BN2626_RS14955 and BN2626_RS04775 and BN2626_RS08575 and BN2626_RS18065 and BN2626_RS30755 and BN2626_RS29200 and BN2626_RS05140 and BN2626_RS16985

14. Decanoyl-[acyl-carrier protein]:malonyl-[acyl-carrier-protein] C-acyltransferase (decarboxylating), EC 2.3.1.179, 2.3.1.180, 2.3.1.41
   Decanoyl-ACP + Malonyl-acyl-carrierprotein- -> CO2 + 3-oxododecanoyl-acp + ACP  (cytosol)
   Genes: (BN2626_RS04765 and BN2626_RS06010 and BN2626_RS10975 and BN2626_RS31825) or BN2626_RS00320

15. (3R)-3-Hydroxydodecanoyl-[acyl-carrier-protein]:NADP+ oxidoreductase, EC 1.1.1.100, 2.3.1.85, 2.3.1.86
   NADP + D-3-Hydroxydodecanoyl-[acp] <-> NADPH + 3-oxododecanoyl-acp  (cytosol)
   Genes: BN2626_RS15505 and BN2626_RS12955 and BN2626_RS14955 and BN2626_RS04775 and BN2626_RS08575 and BN2626_RS18065 and BN2626_RS30755 and BN2626_RS29200 and BN2626_RS05140 and BN2626_RS16985

16. Tetradecanoyl-[acyl-carrier protein]:malonyl-[acyl-carrier-protein] C-acyltransferase (decarboxylating), EC 2.3.1.179, 2.3.1.180, 2.3.1.41
   Myristoyl-ACP + Malonyl-acyl-carrierprotein- -> CO2 + 3-oxohexadecanoyl-acp + ACP  (cytosol)
   Genes: (BN2626_RS04765 and BN2626_RS06010 and BN2626_RS10975 and BN2626_RS31825) or BN2626_RS00320

17. (3R)-3-Hydroxypalmitoyl-[acyl-carrier-protein]:NADP+ oxidoreductase, EC 1.1.1.100, 2.3.1.85, 2.3.1.86
   NADP + R-3-hydroxypalmitoyl-acyl-carrierprotein- <-> NADPH + 3-oxohexadecanoyl-acp  (cytosol)
   Genes: BN2626_RS15505 and BN2626_RS12955 and BN2626_RS14955 and BN2626_RS04775 and BN2626_RS08575 and BN2626_RS18065 and BN2626_RS30755 and BN2626_RS29200 and BN2626_RS05140 and BN2626_RS16985

18. Octanoyl-[acyl-carrier protein]:malonyl-[acyl-carrier-protein] C-acyltransferase (decarboxylating), EC 2.3.1.179, 2.3.1.180, 2.3.1.41
   Octanoyl-ACP + Malonyl-acyl-carrierprotein- -> CO2 + 3-oxodecanoyl-acp + ACP  (cytosol)
   Genes: (BN2626_RS04765 and BN2626_RS06010 and BN2626_RS10975 and BN2626_RS31825) or BN2626_RS00320

19. (3R)-3-Hydroxydecanoyl-[acyl-carrier-protein]:NADP+ oxidoreductase, EC 1.1.1.100, 2.3.1.85, 2.3.1.86
   NADP + (R)-3-Hydroxydecanoyl-[acyl-carrier protein] <-> NADPH + H+ + 3-oxodecanoyl-acp  (cytosol)
   Genes: BN2626_RS15505 and BN2626_RS12955 and BN2626_RS14955 and BN2626_RS04775 and BN2626_RS08575 and BN2626_RS18065 and BN2626_RS30755 and BN2626_RS29200 and BN2626_RS05140 and BN2626_RS16985

20. biotin-carboxyl-carrier-protein:carbon-dioxide ligase (ADP-forming), EC 6.3.4.14
   ATP + H2CO3 + Holo-[carboxylase] <-> ADP + Phosphate + H+ + Carboxybiotin-carboxyl-carrier protein  (cytosol)
   Genes: BN2626_RS03695 and BN2626_RS03690

21. Dodecanoyl-[acyl-carrier protein]:malonyl-CoA C-acyltransferase(decarboxylating, oxoacyl- and enoyl-reducing), EC 1.3.1.9, 2.3.1.86
   NADH + 2 H+ + (2E)-Dodecenoyl-[acp] -> NAD + Dodecanoyl-ACP  (cytosol)
   Genes: BN2626_RS25490 and BN2626_RS00315 and BN2626_RS10145 and BN2626_RS17230 and BN2626_RS20010

22. Tetradecanoyl-[acyl-carrier protein]:malonyl-CoA C-acyltransferase(decarboxylating, oxoacyl- and enoyl-reducing and thioester-hydrolysing), EC 1.3.1.10, 2.3.1.85
   NADPH + 2 H+ + (2E)-Tetradecenoyl-[acp] -> NADP + Myristoyl-ACP  (cytosol)
   Genes: BN2626_RS08050

23. Decanoyl-[acyl-carrier protein]:malonyl-CoA C-acyltransferase(decarboxylating, oxoacyl- and enoyl-reducing), EC 1.3.1.9, 2.3.1.86
   NADH + 2 H+ + (2E)-Decenoyl-[acp] -> NAD + Decanoyl-ACP  (cytosol)
   Genes: BN2626_RS25490 and BN2626_RS00315 and BN2626_RS10145 and BN2626_RS17230 and BN2626_RS20010

24. Decanoyl-[acyl-carrier protein]:malonyl-CoA C-acyltransferase(decarboxylating, oxoacyl- and enoyl-reducing and thioester-hydrolysing), EC 1.3.1.10, 2.3.1.85
   NADPH + 2 H+ + (2E)-Decenoyl-[acp] -> NADP + Decanoyl-ACP  (cytosol)
   Genes: BN2626_RS08050

25. Butyryl-[acyl-carrier protein]:malonyl-CoA C-acyltransferase(decarboxylating, oxoacyl- and enoyl-reducing), EC 1.3.1.9, 2.3.1.86
   NADH + 2 H+ + But-2-enoyl-[acyl-carrier protein] -> NAD + Butyryl-ACP  (cytosol)
   Genes: BN2626_RS25490 and BN2626_RS00315 and BN2626_RS10145 and BN2626_RS17230 and BN2626_RS20010

26. rxn07579, EC 1.3.1.-, 1.3.1.9
   NADH + H+ + (2E)-Octadecenoyl-[acp] <-> NAD + Stearoyl-[acyl-carrier protein]  (cytosol)
   Genes: BN2626_RS25490 and BN2626_RS00315 and BN2626_RS10145 and BN2626_RS17230 and BN2626_RS20010

27. fatty-acid--CoA ligase (hexadecenoate), peroxisomal
   ATP + CoA + hexadecenoate -> PPi + AMP + Hexadecenoyl-CoA  (cytosol)
   Genes: BN2626_RS15970 and BN2626_RS20285 and BN2626_RS08405 and BN2626_RS01695 and BN2626_RS15610 and BN2626_RS24670 and BN2626_RS16215 and BN2626_RS34940 and BN2626_RS08420 and BN2626_RS35620 and BN2626_RS03170 and BN2626_RS15510 and BN2626_RS20040 and BN2626_RS27655 and BN2626_RS34875 and BN2626_RS23650 and BN2626_RS16160 and BN2626_RS33085 and BN2626_RS13085 and BN2626_RS19770 and BN2626_RS05760 and BN2626_RS04925 and BN2626_RS28905

28. Hexanoyl-[acyl-carrier protein]:oxoacyl- and enoyl-reducing and thioester-hydrolysing), EC 1.3.1.10, 1.3.1.39, 2.3.1.85
   NADPH + H+ + (2E)-Hexenoyl-[acp] -> NADP + Hexanoyl-ACP  (cytosol)
   Genes: BN2626_RS08050

29. Octanoyl-[acyl-carrier protein]:malonyl-CoA C-acyltransferase(decarboxylating, oxoacyl- and enoyl-reducing), EC 1.3.1.9, 2.3.1.86
   NADH + H+ + (2E)-Octenoyl-[acp] -> NAD + Octanoyl-ACP  (cytosol)
   Genes: BN2626_RS10145 and BN2626_RS00315 and BN2626_RS25490 and BN2626_RS17230 and BN2626_RS20010

30. Palmitate:CoA ligase (AMP-forming), EC 6.2.1.3
   ATP + CoA + Palmitate -> PPi + AMP + H+ + Palmitoyl-CoA  (cytosol)
   Genes: BN2626_RS15970 and BN2626_RS20285 and BN2626_RS08405 and BN2626_RS01695 and BN2626_RS15610 and BN2626_RS24670 and BN2626_RS16215 and BN2626_RS34940 and BN2626_RS08420 and BN2626_RS35620 and BN2626_RS03170 and BN2626_RS15510 and BN2626_RS20040 and BN2626_RS27655 and BN2626_RS34875 and BN2626_RS16160 and BN2626_RS23650 and BN2626_RS33085 and BN2626_RS13085 and BN2626_RS19770 and BN2626_RS05760 and BN2626_RS04925 and BN2626_RS28905

31. Hexadecanoyl-[acyl-carrier protein:malonyl-CoA C-acyltransferase(decarboxylating, oxoacyl- and enoyl-reducing and thioester-hydrolysing), EC 1.3.1.10, 2.3.1.85
   NADPH + H+ + (2E)-Hexadecenoyl-[acp] -> NADP + hexadecanoyl-acp  (cytosol)
   Genes: BN2626_RS08050

32. Acetyl-CoA:carbon-dioxide ligase (ADP-forming), EC 6.4.1.2
   ATP + Acetyl-CoA + H2CO3 <-> ADP + Phosphate + H+ + Malonyl-CoA  (cytosol)
   Genes: BN2626_RS30890 or (BN2626_RS30890 and BN2626_RS05425)

33. Dodecanoyl-[acyl-carrier protein]: malonyl-CoA C-acyltransferase(decarboxylating, oxoacyl- and enoyl-reducing and thioester-hydrolysing), EC 1.3.1.10, 1.3.1.39, 2.3.1.85
   NADPH + 2 H+ + (2E)-Dodecenoyl-[acp] -> NADP + Dodecanoyl-ACP  (cytosol)
   Genes: BN2626_RS08050

34. Hexadecanoyl-[acyl-carrier protein]:malonyl-CoA C-acyltransferase(decarboxylating, oxoacyl- and enoyl-reducing), EC 1.3.1.9, 2.3.1.86
   NADH + H+ + (2E)-Hexadecenoyl-[acp] -> NAD + hexadecanoyl-acp  (cytosol)
   Genes: BN2626_RS25490 and BN2626_RS00315 and BN2626_RS10145 and BN2626_RS17230 and BN2626_RS20010

35. Tetradecanoyl-[acyl-carrier protein]:malonyl-CoA C-acyltransferase(decarboxylating, oxoacyl- and enoyl-reducing), EC 1.3.1.9, 2.3.1.86
   NADH + 2 H+ + (2E)-Tetradecenoyl-[acp] -> NAD + Myristoyl-ACP  (cytosol)
   Genes: BN2626_RS10145 and BN2626_RS00315 and BN2626_RS25490 and BN2626_RS17230 and BN2626_RS20010

36. Octanoyl-[acyl-carrier protein]:malonyl-CoA C-acyltransferase(decarboxylating, oxoacyl- and enoyl-reducing and thioester-hydrolysing), EC 1.3.1.10, 1.3.1.39, 2.3.1.85
   NADPH + H+ + (2E)-Octenoyl-[acp] -> NADP + Octanoyl-ACP  (cytosol)
   Genes: BN2626_RS08050

37. Hexanoyl-[acyl-carrier protein]:malonyl-CoA C-acyltransferase(decarboxylating, oxoacyl- and enoyl-reducing), EC 1.3.1.9, 2.3.1.86
   NADH + H+ + (2E)-Hexenoyl-[acp] -> NAD + Hexanoyl-ACP  (cytosol)
   Genes: BN2626_RS10145 and BN2626_RS00315 and BN2626_RS25490 and BN2626_RS17230 and BN2626_RS20010

Subsystem: Fatty acid biosynthesis